# Cardiolipin Biosynthesis CL(16:0/22:5(4Z,7Z,10Z,13Z,16Z)/18:1(9Z)/22:5(7Z,10Z,13Z,16Z,19Z)) (SMP0077563, PW078579)

Organism: Bos taurus
Category: Metabolic

## Summary
Cardiolipin (CL) is an important component of the inner mitochondrial membrane where it constitutes about 20% of the total lipid composition. It is essential for the optimal function of numerous enzymes that are involved in mitochondrial energy metabolism. (Wikipedia) Cardiolipin biosynthesis occurs mainly in the mitochondria, but there also exists an alternative synthesis route for CDP-diacylglycerol that takes place in the endoplasmic reticulum. This second route may supplement this pathway. All membrane-localized enzymes are coloured dark green in the image. First, dihydroxyacetone phosphate (or glycerone phosphate) from glycolysis is used by the cytosolic enzyme glycerol-3-phosphate dehydrogenase [NAD(+)] to synthesize sn-glycerol 3-phosphate. Second, the mitochondrial outer membrane enzyme glycerol-3-phosphate acyltransferase esterifies an acyl-group to the sn-1 position of sn-glycerol 3-phosphate to form 1-acyl-sn-glycerol 3-phosphate (lysophosphatidic acid or LPA). Third, the enzyme 1-acyl-sn-glycerol-3-phosphate acyltransferase converts LPA into phosphatidic acid (PA or 1,2-diacyl-sn-glycerol 3-phosphate) by esterifying an acyl-group to the sn-2 position of the glycerol backbone. PA is then transferred to the inner mitochondrial membrane to continue cardiolipin synthesis. Fourth, magnesium-dependent phosphatidate cytidylyltransferase catalyzes the conversion of PA into CDP-diacylglycerol. Fifth, CDP-diacylglycerol--glycerol-3-phosphate 3-phosphatidyltransferase synthesizes phosphatidylglycerophosphate (PGP). Sixth, phosphatidylglycerophosphatase and protein-tyrosine phosphatase dephosphorylates PGP to form phosphatidylglycerol (PG). Last, cardiolipin synthase catalyzes the synthesis of cardiolipin by transferring a phosphatidyl group from a second CDP-diacylglycerol to PG. It requires a divalent metal cation cofactor.

## Reactions
1. NADH + Dihydroxyacetone phosphate + Hydrogen Ion => NAD + Glycerol 3-phosphate; catalyst: Glycerol-3-phosphate dehydrogenase [NAD(+)], cytoplasmic (GPD1)
2. Palmityl-CoA + Glycerol 3-phosphate => Coenzyme A + LPA(16:0/0:0); catalyst: Dihydroxyacetone phosphate acyltransferase (GNPAT)
3. Osbondoyl-CoA + LPA(16:0/0:0) => Coenzyme A + PA(16:0/22:5(4Z,7Z,10Z,13Z,16Z)); catalyst: 1-acyl-sn-glycerol-3-phosphate acyltransferase delta (AGPAT4)
4. Transport: PA(16:0/22:5(4Z,7Z,10Z,13Z,16Z)) [Mitochondrial Outer Membrane] => PA(16:0/22:5(4Z,7Z,10Z,13Z,16Z)) [Mitochondrial Inner Membrane]
5. PA(16:0/22:5(4Z,7Z,10Z,13Z,16Z)) + Cytidine triphosphate => CDP-DG(16:0/22:5(4Z,7Z,10Z,13Z,16Z)) + Pyrophosphate; catalyst: Phosphatidate cytidylyltransferase 2 (CDS2); EC 2.7.7.41
6. CDP-DG(16:0/22:5(4Z,7Z,10Z,13Z,16Z)) + Glycerol 3-phosphate => Cytidine monophosphate + PGP(16:0/22:5(4Z,7Z,10Z,13Z,16Z)); catalyst: CDP-diacylglycerol--glycerol-3-phosphate 3-phosphatidyltransferase, mitochondrial (PGS1); EC 2.7.8.5
7. Water + PGP(16:0/22:5(4Z,7Z,10Z,13Z,16Z)) => PG(16:0/22:5(4Z,7Z,10Z,13Z,16Z)) + Phosphate; catalyst: Protein tyrosine phosphatase, mitochondrial 1 (PTPMT1)
8. CDP-DG(18:1(9Z)/22:5(7Z,10Z,13Z,16Z,19Z)) + PG(16:0/22:5(4Z,7Z,10Z,13Z,16Z)) => Cytidine monophosphate + CL(16:0/22:5(4Z,7Z,10Z,13Z,16Z)/18:1(9Z)/22:5(7Z,10Z,13Z,16Z,19Z)); catalyst: CRLS1 protein (CRLS1)

## Linked pathways
Glycolysis via Dihydroxyacetone phosphate

## Proteins
Glycerol-3-phosphate dehydrogenase [NAD(+)], cytoplasmic (GPD1, Q5EA88); Phosphatidate cytidylyltransferase 2 (CDS2, A0JNC1); Dihydroxyacetone phosphate acyltransferase (GNPAT, A4IF87); CDP-diacylglycerol--glycerol-3-phosphate 3-phosphatidyltransferase, mitochondrial (PGS1, Q2KJ28); CRLS1 protein (CRLS1, A5PJS7); Protein tyrosine phosphatase, mitochondrial 1 (PTPMT1, Q2NKZ7); 1-acyl-sn-glycerol-3-phosphate acyltransferase delta (AGPAT4, Q5E9R2)

## Metabolites
CDP-DG(16:0/22:5(4Z,7Z,10Z,13Z,16Z)); CDP-DG(18:1(9Z)/22:5(7Z,10Z,13Z,16Z,19Z)); CL(16:0/22:5(4Z,7Z,10Z,13Z,16Z)/18:1(9Z)/22:5(7Z,10Z,13Z,16Z,19Z)); Coenzyme A; Cytidine monophosphate; Cytidine triphosphate; Dihydroxyacetone phosphate; Glycerol 3-phosphate; Hydrogen Ion; LPA(16:0/0:0); NAD; NADH; Osbondoyl-CoA; PA(16:0/22:5(4Z,7Z,10Z,13Z,16Z)); PG(16:0/22:5(4Z,7Z,10Z,13Z,16Z)); PGP(16:0/22:5(4Z,7Z,10Z,13Z,16Z)); Palmityl-CoA; Phosphate; Pyrophosphate; Water